Cardiolipin Biosynthesis CL(13:0/i-13:0/15:0/i-17:0) (SMP0197025)

Organism: Homo sapiens
Category: Metabolite Pathway / Metabolic

Reactions among these elements
1. Dihydroxyacetone phosphate + NADH => Glycerol 3-phosphate + NAD; catalysed by Glycerol-3-phosphate dehydrogenase [NAD(+)], cytoplasmic (GPD1)

Proteins
Glycerol-3-phosphate dehydrogenase [NAD(+)], cytoplasmic (GPD1, P21695); 1-Acyl-sn-glycerol-3-phosphate acyltransferase epsilon (AGPAT5, Q9NUQ2); Phosphatidate cytidylyltransferase 2 (CDS2, O95674); CDP-diacylglycerol--glycerol-3-phosphate 3-phosphatidyltransferase, mitochondrial (PGS1, Q32NB8); Phosphatidylglycerophosphatase and protein-tyrosine phosphatase 1 (PTPMT1, Q8WUK0); Cardiolipin synthase (CRLS1, Q9UJA2); Glycerol-3-phosphate acyltransferase

Genes in the diagram
GPAM

Metabolites
Coenzyme A; Cytidine monophosphate; Cytidine triphosphate; Dihydroxyacetone phosphate; Glycerol 3-phosphate; Hydrogen Ion; Isotridecanoyl-CoA; NAD; NADH; PG(16:0/16:0); Phosphate; Pyrophosphate; Tridecanoyl-CoA; Water

Description
Cardiolipin (CL) is an important component of the inner mitochondrial membrane where it constitutes about 20% of the total lipid composition. It is essential for the optimal function of numerous enzymes that are involved in mitochondrial energy metabolism (Wikipedia). Cardiolipin biosynthesis occurs mainly in the mitochondria, but there also exists an alternative synthesis route for CDP-diacylglycerol that takes place in the endoplasmic reticulum. This second route may supplement this pathway. All membrane-localized enzymes are coloured dark green in the image. First, dihydroxyacetone phosphate (or glycerone phosphate) from glycolysis is used by the cytosolic enzyme glycerol-3-phosphate dehydrogenase [NAD(+)] to synthesize sn-glycerol 3-phosphate. Second, the mitochondrial outer membrane enzyme glycerol-3-phosphate acyltransferase esterifies an acyl-group to the sn-1 position of sn-glycerol 3-phosphate to form 1-acyl-sn-glycerol 3-phosphate (lysophosphatidic acid or LPA). Third, the enzyme 1-acyl-sn-glycerol-3-phosphate acyltransferase converts LPA into phosphatidic acid (PA or 1,2-diacyl-sn-glycerol 3-phosphate) by esterifying an acyl-group to the sn-2 position of the glycerol backbone. PA is then transferred to the inner mitochondrial membrane to continue cardiolipin synthesis. Fourth, magnesium-dependent phosphatidate cytidylyltransferase catalyzes the conversion of PA into CDP-diacylglycerol. Fifth, CDP-diacylglycerol--glycerol-3-phosphate 3-phosphatidyltransferase synthesizes phosphatidylglycerophosphate (PGP). Sixth, phosphatidylglycerophosphatase and protein-tyrosine phosphatase dephosphorylates PGP to form phosphatidylglycerol (PG). Last, cardiolipin synthase catalyzes the synthesis of cardiolipin by transferring a phosphatidyl group from a second CDP-diacylglycerol to PG. It requires a divalent metal cation cofactor.

References
PMID 16678169, PMID 21173190, PMID 22409430, PMID 18238778, PMID 16460752, PMID 24549054, PMID 7772607, PMID 14702039, PMID 17974005